One subsystem of AGORA2 Enterococcus raffinosus DSM 5633, a genome-scale metabolic model of Enterococcus raffinosus DSM 5633, version 2.01: 11 reactions and 12 genes.

1. adenylsuccinate lyase, EC 4.3.2.2
   N6-(1,2-Dicarboxyethyl)-AMP <=> AMP + Fumarate  (cytosol)
   Genes: RV13_RS07470

2. adenylosuccinate lyase, EC 4.3.2.2
   (S)-2-[5-Amino-1-(5-phospho-D-ribosyl)imidazole-4-carboxamido]succinate <=> 5-Amino-1-(5-Phospho-D-ribosyl)imidazole-4-carboxamide + Fumarate  (cytosol)
   Genes: RV13_RS07470

3. Phosphoribosylaminoimidazolecarboxamide Formyltransferase, EC 2.1.2.3
   10-Formyltetrahydrofolate + 5-Amino-1-(5-Phospho-D-ribosyl)imidazole-4-carboxamide <=> 5-Formamido-1-(5-phospho-D-ribosyl)imidazole-4-carboxamide + 5,6,7,8-Tetrahydrofolate  (cytosol)
   Genes: RV13_RS07425 and RV13_RS07425

4. IMP Cyclohydrolase, EC 2.1.2.3, 3.5.4.10
   Water + IMP <=> 5-Formamido-1-(5-phospho-D-ribosyl)imidazole-4-carboxamide  (cytosol)
   Genes: RV13_RS07425 and RV13_RS07425

5. Glutamine Phosphoribosyldiphosphate Amidotransferase, EC 2.4.2.14
   L-glutamine + Water + 5-Phospho-alpha-D-ribose 1-diphosphate => L-glutamate + Diphosphate + 5-Phospho-beta-D-ribosylamine  (cytosol)
   Genes: RV13_RS07440

6. phosphoribosylglycinamide synthetase, EC 6.3.4.13
   ATP + Glycine + 5-Phospho-beta-D-ribosylamine => ADP + N1-(5-Phospho-D-ribosyl)glycinamide + proton + hydrogenphosphate  (cytosol)
   Genes: RV13_RS07420

7. phosphoribosylglycinamide formyltransferase, irreversible, EC 2.1.2.2
   10-Formyltetrahydrofolate + N1-(5-Phospho-D-ribosyl)glycinamide => N2-Formyl-N1-(5-phospho-D-ribosyl)glycinamide + proton + 5,6,7,8-Tetrahydrofolate  (cytosol)
   Genes: RV13_RS07430

8. Phosphoribosylformylglycinamidine Synthase, EC 6.3.5.3
   ATP + N2-Formyl-N1-(5-phospho-D-ribosyl)glycinamide + L-glutamine + Water => ADP + 2-(Formamido)-N1-(5-phospho-D-ribosyl)acetamidine + L-glutamate + proton + hydrogenphosphate  (cytosol)
   Genes: RV13_RS07445 and RV13_RS07450 and RV13_RS07455

9. phosphoribosylaminoimidazole synthase, EC 6.3.3.1
   ATP + 2-(Formamido)-N1-(5-phospho-D-ribosyl)acetamidine => ADP + 5-amino-1-(5-phospho-D-ribosyl)imidazole + 2 proton + hydrogenphosphate  (cytosol)
   Genes: RV13_RS07435

10. Phosphoribosylaminoimidazole carboxylase, EC 4.1.1.21
   5-amino-1-(5-phospho-D-ribosyl)imidazole + ATP + Bicarbonate => 5-amino-1-(5-phospho-D-ribosyl)imidazole-4-carboxylate + ADP + proton + hydrogenphosphate  (cytosol)
   Genes: RV13_RS07475 and RV13_RS07480

11. phosphoribosylaminoimidazolesuccinocarboxamide synthase, EC 6.3.2.6
   5-amino-1-(5-phospho-D-ribosyl)imidazole-4-carboxylate + L-aspartate + ATP => (S)-2-[5-Amino-1-(5-phospho-D-ribosyl)imidazole-4-carboxamido]succinate + ADP + proton + hydrogenphosphate  (cytosol)
   Genes: RV13_RS07460

Genes: RV13_RS07470, RV13_RS07425, RV13_RS07475, RV13_RS07480, RV13_RS07430, RV13_RS07440, RV13_RS07420, RV13_RS07435, RV13_RS07460, RV13_RS07445, RV13_RS07450, RV13_RS07455

Subsystem: Purine synthesis